A KEGG organism pathway
Organism: Bifidobacterium longum BXY01 (Prokaryotes > Bacteria > Actinomycetota > Bifidobacterium)
The steps and any description are KEGG's general ones. This genome's genes are matched to them by orthology.

Genes
GS08_01265: single-stranded DNA-binding protein [K03111]
GS08_08160: single-stranded DNA-binding protein [K03111]
GS08_00015: DNA recombination protein RecF [K03629]
GS08_07100: DNA recombination protein RecO [K03584]
GS08_00770: recombinase RecR [K06187]
GS08_06170: protein RecA [K03553]
GS08_05445: ATP-dependent DNA helicase RuvA [K03550]
GS08_05440: ATP-dependent DNA helicase RuvB [K03551; EC 5.6.2.4]
GS08_05450: Holliday junction resolvase [K01159; EC 3.1.21.10]
GS08_04360: dihydroorotate dehydrogenase [K03655; EC 5.6.2.4]
GS08_00175: DNA-binding protein [K03655; EC 5.6.2.4]
GS08_10140: ATPase AAA [K03655; EC 5.6.2.4]
GS08_01670: ATP-dependent DNA helicase [K03655; EC 5.6.2.4]
GS08_00945: ATPase AAA [K03655; EC 5.6.2.4]
GS08_06960: DNA polymerase III subunit alpha [K02337; EC 2.7.7.7]
GS08_00010: DNA polymerase III subunit beta [K02338; EC 2.7.7.7]
GS08_00765: DNA polymerase III subunits gamma and tau [K02343; EC 2.7.7.7]
GS08_05885: DNA polymerase III subunit delta [K02340; EC 2.7.7.7]
GS08_00830: DNA polymerase III subunit delta' [K02341; EC 2.7.7.7]
GS08_07270: DNA polymerase III subunit alpha [K02342; EC 2.7.7.7]
GS08_07780: primosome assembly protein PriA [K04066; EC 5.6.2.4]

This pathway is Homologous recombination - Bifidobacterium longum BXY01.
KEGG pathway blx03440
Class: Genetic Information Processing > Replication and repair
